A KEGG organism pathway
Organism: Microbacterium sp. RG1 (Prokaryotes > Bacteria > Actinomycetota > Microbacterium)
Derived from the reference map by orthology, which does not show that the pathway is active here.
Only part of this genome's gene assignments is listed here.

Reactions
  4-Methyl-2-oxopentanoate + Thiamin diphosphate => 3-Methyl-1-hydroxybutyl-ThPP. 4-Methyl-2-oxopentanoate + Thiamin diphosphate <=> 3-Methyl-1-hydroxybutyl-ThPP + CO2 (R07601, EC 1.2.4.4). Catalysed by 2-oxoisovalerate dehydrogenase E1 component subunit beta: EHF32_12990.
  3-Methyl-1-hydroxybutyl-ThPP + Enzyme N6-(lipoyl)lysine <=> [Dihydrolipoyllysine-residue (2-methylpropanoyl)transferase] S-(3-methylbutanoyl)dihydrolipoyllysine + Thiamin diphosphate (R07602, EC 1.2.4.4). Catalysed by 2-oxoisovalerate dehydrogenase E1 component subunit beta: EHF32_12990.
  Enzyme N6-(dihydrolipoyl)lysine => Enzyme N6-(lipoyl)lysine. Enzyme N6-(dihydrolipoyl)lysine + NAD+ <=> Enzyme N6-(lipoyl)lysine + NADH + H+ (R07618, EC 1.8.1.4). Catalysed by dihydrolipoyl dehydrogenase: lpdA (EHF32_02775), lpdA (EHF32_03830).
  3-Methyl-2-oxobutanoic acid + Thiamin diphosphate => 2-Methyl-1-hydroxypropyl-ThPP. 3-Methyl-2-oxobutanoic acid + Thiamin diphosphate <=> 2-Methyl-1-hydroxypropyl-ThPP + CO2 (R07599, EC 1.2.4.4). Catalysed by 2-oxoisovalerate dehydrogenase E1 component subunit beta: EHF32_12990.
  2-Methyl-1-hydroxypropyl-ThPP + Enzyme N6-(lipoyl)lysine <=> [Dihydrolipoyllysine-residue (2-methylpropanoyl)transferase] S-(2-methylpropanoyl)dihydrolipoyllysine + Thiamin diphosphate (R07600, EC 1.2.4.4). Catalysed by 2-oxoisovalerate dehydrogenase E1 component subunit beta: EHF32_12990.
  (S)-3-Methyl-2-oxopentanoic acid + Thiamin diphosphate => 2-Methyl-1-hydroxybutyl-ThPP. (S)-3-Methyl-2-oxopentanoic acid + Thiamin diphosphate <=> 2-Methyl-1-hydroxybutyl-ThPP + CO2 (R07603, EC 1.2.4.4). Catalysed by 2-oxoisovalerate dehydrogenase E1 component subunit beta: EHF32_12990.
  Enzyme N6-(lipoyl)lysine + 2-Methyl-1-hydroxybutyl-ThPP => [Dihydrolipoyllysine-residue (2-methylpropanoyl)transferase] S-(2-methylbutanoyl)dihydrolipoyllysine + Thiamin diphosphate. 2-Methyl-1-hydroxybutyl-ThPP + Enzyme N6-(lipoyl)lysine <=> [Dihydrolipoyllysine-residue (2-methylpropanoyl)transferase] S-(2-methylbutanoyl)dihydrolipoyllysine + Thiamin diphosphate (R07604, EC 1.2.4.4). Catalysed by 2-oxoisovalerate dehydrogenase E1 component subunit beta: EHF32_12990.
  Acetyl-CoA <=> Acetoacetyl-CoA. 2 Acetyl-CoA <=> CoA + Acetoacetyl-CoA (R00238, EC 2.3.1.9). Catalysed by acetyl-CoA C-acetyltransferase: EHF32_05790.
  L-3-Aminoisobutanoate <=> (S)-Methylmalonate semialdehyde. L-3-Aminoisobutanoate + 2-Oxoglutarate <=> (S)-Methylmalonate semialdehyde + L-Glutamate (R04188, EC 2.6.1.22). Catalysed by 4-aminobutyrate aminotransferase / (S)-3-amino-2-methylpropionate transaminase / 5-aminovalerate transaminase: gabT (EHF32_08880).

Name of this pathway: Valine, leucine and isoleucine degradation - Microbacterium sp. RG1
KEGG pathway mice00280
Class: Metabolism > Amino acid metabolism
